SRR9275390.asm1 (Gibbons-Lab/2021_microbiome_course_data): Carbohydrates and related molecules
Organism: an organism or community that the file does not name
9 reactions and 5 genes.
The model file names no subsystems; reactions are grouped by the subsystem or pathway that their identifiers have in BiGG, VMH, KEGG or MetaCyc, so a group may be only a fragment of its pathway.

1. Aldehyde dehydrogenase  propanal  NAD (ALDD3)
   H2O + NAD+ + Propanal -> 2 H+ + NADH + Propionate (n-C3:0)  (cytosol)
   Genes: k141_39_95

2. Aldehyde dehydrogenase  aminoacetaldehyde  NAD (ALDD31_1)
   Aminoacetaldehyde C2H5NO + H2O + NAD+ -> Glycine + 2 H+ + NADH  (cytosol)
   Genes: k141_39_95

3. Aldehyde dehydrogenase  methylmalonate semialdehyde  NAD (ALDD4x)
   H2O + S Methylmalonate semialdehyde + NAD+ -> 2 H+ + Methylmalonate + NADH  (cytosol)
   Genes: k141_39_95

4. Aldehyde dehydrogenase  hexanal  NAD (ALDD6), EC 1.2.1.3, 1.2.1.36, 1.2.1.48, 1.2.1.5
   H2O + Hexanal + NAD+ -> 2 H+ + Hexanoate (n-C6:0) + NADH  (cytosol)
   Genes: k141_39_95

5. Arabinose reductase (ARABRr), EC 1.1.1.2, 1.1.1.21
   L-Arabinose + H+ + NADPH <-> L Arabinitol + NADP+  (cytosol)
   Genes: k141_12_1

6. Alpha N arabinofuranosidase (LAAF)
   Alpha L Arabinan + 3 H2O -> 3 L-Arabinose  (extracellular space)
   Genes: k141_28_58

7. Methyl cis aconitase (MCA)
   2-Methylcitrate <-> Methylisocitrate  (cytosol)

8. Maltodextrin glucosidase  dextrin (MLTG6)
   Dextrin + 2 H2O -> 2 D-Glucose  (cytosol)
   Genes: k141_9_14

9. Tartrate decarboxylase (TARTDC), EC 4.1.1.73
   H+ + L-tartrate -> CO2 + (R)-Glycerate  (cytosol)
   Genes: k141_45_11